ecModel (SysBioChalmers/EnzymeConstrained_humanModels): Transport reactions (part 14 of 15)
Organism: Homo sapiens
3405 reactions and 360 genes.

reaction | equation | compartment | EC | gene rule | PMID
Transport of 1-NoNADecanoylglycerophosphocholine, Sn1-Lpc (19:0) (No3) | 2.1786e-06 prot_P98198 [extracellular] + pmet_PCHOLN19_HSABCt [cytosol] → ADP [cytosol] + H+ [cytosol] + Pi [cytosol] + 1-Nonadecanoylglycerophosphocholine, Sn1-Lpc (19:0) [extracellular] | several | - | ATP8B2 | -
Transport of 1-NoNADecanoylglycerophosphocholine, Sn1-Lpc (19:0) (No4) | 9.4162e-05 prot_O95477 [extracellular] + pmet_PCHOLN19_HSABCt [cytosol] → ADP [cytosol] + H+ [cytosol] + Pi [cytosol] + 1-Nonadecanoylglycerophosphocholine, Sn1-Lpc (19:0) [extracellular] | several | - | ABCA1 | -
Transport of 1-NoNADecanoylglycerophosphocholine, Sn1-Lpc (19:0) (No5) | 2.1786e-06 prot_O60312 [extracellular] + pmet_PCHOLN19_HSABCt [cytosol] → ADP [cytosol] + H+ [cytosol] + Pi [cytosol] + 1-Nonadecanoylglycerophosphocholine, Sn1-Lpc (19:0) [extracellular] | several | - | ATP10A | -
Transport of 1-Eicosenoylglycerophosphocholine (Delta 11) , Sn1-Lpc (20:1), Vescicular | 1-Eicosenoylglycerophosphocholine (Delta 11) ,Sn1-Lpc (20:1) [extracellular] → 1-Eicosenoylglycerophosphocholine (Delta 11) ,Sn1-Lpc (20:1) [cytosol] | several | 3.6.3.44, 3.6.3.1 | - | -
Transport of 1-Eicosenoylglycerophosphocholine (Delta 11) , Sn1-Lpc (20:1) (arm) | ATP + H2O + 1-Eicosenoylglycerophosphocholine (Delta 11) ,Sn1-Lpc (20:1) → pmet_PCHOLN201_HSABCt | cytosol | - | ABCB4 or ATP8B1 or ATP8B2 or ABCA1 or ATP10A | -
Transport of 1-Eicosenoylglycerophosphocholine (Delta 11) , Sn1-Lpc (20:1) (No1) | 9.4162e-05 prot_P21439 [extracellular] + pmet_PCHOLN201_HSABCt [cytosol] → ADP [cytosol] + H+ [cytosol] + Pi [cytosol] + 1-Eicosenoylglycerophosphocholine (Delta 11) ,Sn1-Lpc (20:1) [extracellular] | several | - | ABCB4 | -
Transport of 1-Eicosenoylglycerophosphocholine (Delta 11) , Sn1-Lpc (20:1) (No2) | 2.1786e-06 prot_O43520 [extracellular] + pmet_PCHOLN201_HSABCt [cytosol] → ADP [cytosol] + H+ [cytosol] + Pi [cytosol] + 1-Eicosenoylglycerophosphocholine (Delta 11) ,Sn1-Lpc (20:1) [extracellular] | several | - | ATP8B1 | -
Transport of 1-Eicosenoylglycerophosphocholine (Delta 11) , Sn1-Lpc (20:1) (No3) | 2.1786e-06 prot_P98198 [extracellular] + pmet_PCHOLN201_HSABCt [cytosol] → ADP [cytosol] + H+ [cytosol] + Pi [cytosol] + 1-Eicosenoylglycerophosphocholine (Delta 11) ,Sn1-Lpc (20:1) [extracellular] | several | - | ATP8B2 | -
Transport of 1-Eicosenoylglycerophosphocholine (Delta 11) , Sn1-Lpc (20:1) (No4) | 9.4162e-05 prot_O95477 [extracellular] + pmet_PCHOLN201_HSABCt [cytosol] → ADP [cytosol] + H+ [cytosol] + Pi [cytosol] + 1-Eicosenoylglycerophosphocholine (Delta 11) ,Sn1-Lpc (20:1) [extracellular] | several | - | ABCA1 | -
Transport of 1-Eicosenoylglycerophosphocholine (Delta 11) , Sn1-Lpc (20:1) (No5) | 2.1786e-06 prot_O60312 [extracellular] + pmet_PCHOLN201_HSABCt [cytosol] → ADP [cytosol] + H+ [cytosol] + Pi [cytosol] + 1-Eicosenoylglycerophosphocholine (Delta 11) ,Sn1-Lpc (20:1) [extracellular] | several | - | ATP10A | -
Transport of 1-Dihomo-Linolenoylglycerophosphocholine (20:3, Delta 8, 11, 14), Lysopc A C20:3, Vescicular | 1-Dihomo-Linolenoylglycerophosphocholine (20:3, Delta 8, 11, 14), Lysopc A C20:3 [extracellular] → 1-Dihomo-Linolenoylglycerophosphocholine (20:3, Delta 8, 11, 14), Lysopc A C20:3 [cytosol] | several | 3.6.3.44, 3.6.3.1 | - | -
Transport of 1-Dihomo-Linolenoylglycerophosphocholine (20:3, Delta 8, 11, 14), Lysopc A C20:3 (arm) | ATP + H2O + 1-Dihomo-Linolenoylglycerophosphocholine (20:3, Delta 8, 11, 14), Lysopc A C20:3 → pmet_PCHOLN203_HSABCt | cytosol | - | ABCB4 or ATP8B1 or ATP8B2 or ABCA1 or ATP10A | -
Transport of 1-Dihomo-Linolenoylglycerophosphocholine (20:3, Delta 8, 11, 14), Lysopc A C20:3 (No1) | 9.4162e-05 prot_P21439 [extracellular] + pmet_PCHOLN203_HSABCt [cytosol] → ADP [cytosol] + H+ [cytosol] + Pi [cytosol] + 1-Dihomo-Linolenoylglycerophosphocholine (20:3, Delta 8, 11, 14), Lysopc A C20:3 [extracellular] | several | - | ABCB4 | -
Transport of 1-Dihomo-Linolenoylglycerophosphocholine (20:3, Delta 8, 11, 14), Lysopc A C20:3 (No2) | 2.1786e-06 prot_O43520 [extracellular] + pmet_PCHOLN203_HSABCt [cytosol] → ADP [cytosol] + H+ [cytosol] + Pi [cytosol] + 1-Dihomo-Linolenoylglycerophosphocholine (20:3, Delta 8, 11, 14), Lysopc A C20:3 [extracellular] | several | - | ATP8B1 | -
Transport of 1-Dihomo-Linolenoylglycerophosphocholine (20:3, Delta 8, 11, 14), Lysopc A C20:3 (No3) | 2.1786e-06 prot_P98198 [extracellular] + pmet_PCHOLN203_HSABCt [cytosol] → ADP [cytosol] + H+ [cytosol] + Pi [cytosol] + 1-Dihomo-Linolenoylglycerophosphocholine (20:3, Delta 8, 11, 14), Lysopc A C20:3 [extracellular] | several | - | ATP8B2 | -
Transport of 1-Dihomo-Linolenoylglycerophosphocholine (20:3, Delta 8, 11, 14), Lysopc A C20:3 (No4) | 9.4162e-05 prot_O95477 [extracellular] + pmet_PCHOLN203_HSABCt [cytosol] → ADP [cytosol] + H+ [cytosol] + Pi [cytosol] + 1-Dihomo-Linolenoylglycerophosphocholine (20:3, Delta 8, 11, 14), Lysopc A C20:3 [extracellular] | several | - | ABCA1 | -
Transport of 1-Dihomo-Linolenoylglycerophosphocholine (20:3, Delta 8, 11, 14), Lysopc A C20:3 (No5) | 2.1786e-06 prot_O60312 [extracellular] + pmet_PCHOLN203_HSABCt [cytosol] → ADP [cytosol] + H+ [cytosol] + Pi [cytosol] + 1-Dihomo-Linolenoylglycerophosphocholine (20:3, Delta 8, 11, 14), Lysopc A C20:3 [extracellular] | several | - | ATP10A | -
Transport of 1-Eicosatetraenoylglycerophosphocholine (Delta 8, 11, 14, 17), Sn1-Lpc (20:4), Vescicular | 1-Eicosatetraenoylglycerophosphocholine (Delta 8, 11, 14, 17), Sn1-Lpc (20:4) [extracellular] → 1-Eicosatetraenoylglycerophosphocholine (Delta 8, 11, 14, 17), Sn1-Lpc (20:4) [cytosol] | several | 3.6.3.44, 3.6.3.1 | - | -
Transport of 1-Eicosatetraenoylglycerophosphocholine (Delta 8, 11, 14, 17), Sn1-Lpc (20:4) (arm) | ATP + H2O + 1-Eicosatetraenoylglycerophosphocholine (Delta 8, 11, 14, 17), Sn1-Lpc (20:4) → pmet_PCHOLN204_HSABCt | cytosol | - | ABCB4 or ATP8B1 or ATP8B2 or ABCA1 or ATP10A | -
Transport of 1-Eicosatetraenoylglycerophosphocholine (Delta 8, 11, 14, 17), Sn1-Lpc (20:4) (No1) | 9.4162e-05 prot_P21439 [extracellular] + pmet_PCHOLN204_HSABCt [cytosol] → ADP [cytosol] + H+ [cytosol] + Pi [cytosol] + 1-Eicosatetraenoylglycerophosphocholine (Delta 8, 11, 14, 17), Sn1-Lpc (20:4) [extracellular] | several | - | ABCB4 | -
Transport of 1-Eicosatetraenoylglycerophosphocholine (Delta 8, 11, 14, 17), Sn1-Lpc (20:4) (No2) | 2.1786e-06 prot_O43520 [extracellular] + pmet_PCHOLN204_HSABCt [cytosol] → ADP [cytosol] + H+ [cytosol] + Pi [cytosol] + 1-Eicosatetraenoylglycerophosphocholine (Delta 8, 11, 14, 17), Sn1-Lpc (20:4) [extracellular] | several | - | ATP8B1 | -
Transport of 1-Eicosatetraenoylglycerophosphocholine (Delta 8, 11, 14, 17), Sn1-Lpc (20:4) (No3) | 2.1786e-06 prot_P98198 [extracellular] + pmet_PCHOLN204_HSABCt [cytosol] → ADP [cytosol] + H+ [cytosol] + Pi [cytosol] + 1-Eicosatetraenoylglycerophosphocholine (Delta 8, 11, 14, 17), Sn1-Lpc (20:4) [extracellular] | several | - | ATP8B2 | -
Transport of 1-Eicosatetraenoylglycerophosphocholine (Delta 8, 11, 14, 17), Sn1-Lpc (20:4) (No4) | 9.4162e-05 prot_O95477 [extracellular] + pmet_PCHOLN204_HSABCt [cytosol] → ADP [cytosol] + H+ [cytosol] + Pi [cytosol] + 1-Eicosatetraenoylglycerophosphocholine (Delta 8, 11, 14, 17), Sn1-Lpc (20:4) [extracellular] | several | - | ABCA1 | -
Transport of 1-Eicosatetraenoylglycerophosphocholine (Delta 8, 11, 14, 17), Sn1-Lpc (20:4) (No5) | 2.1786e-06 prot_O60312 [extracellular] + pmet_PCHOLN204_HSABCt [cytosol] → ADP [cytosol] + H+ [cytosol] + Pi [cytosol] + 1-Eicosatetraenoylglycerophosphocholine (Delta 8, 11, 14, 17), Sn1-Lpc (20:4) [extracellular] | several | - | ATP10A | -
Transport of 1-Eicosapentenoylglycerophosphocholine (Delta 5, 8, 11, 14, 17), Sn1-Lpc (20:5), Vescicular | 1-Eicosapentenoylglycerophosphocholine (Delta 5, 8, 11, 14, 17), Sn1-Lpc (20:5) [extracellular] → 1-Eicosapentenoylglycerophosphocholine (Delta 5, 8, 11, 14, 17), Sn1-Lpc (20:5) [cytosol] | several | 3.6.3.44, 3.6.3.1 | - | -
Transport of 1-Eicosapentenoylglycerophosphocholine (Delta 5, 8, 11, 14, 17), Sn1-Lpc (20:5) (arm) | ATP + H2O + 1-Eicosapentenoylglycerophosphocholine (Delta 5, 8, 11, 14, 17), Sn1-Lpc (20:5) → pmet_PCHOLN205_HSABCt | cytosol | - | ABCB4 or ATP8B1 or ATP8B2 or ABCA1 or ATP10A | -
Transport of 1-Eicosapentenoylglycerophosphocholine (Delta 5, 8, 11, 14, 17), Sn1-Lpc (20:5) (No1) | 9.4162e-05 prot_P21439 [extracellular] + pmet_PCHOLN205_HSABCt [cytosol] → ADP [cytosol] + H+ [cytosol] + Pi [cytosol] + 1-Eicosapentenoylglycerophosphocholine (Delta 5, 8, 11, 14, 17), Sn1-Lpc (20:5) [extracellular] | several | - | ABCB4 | -
Transport of 1-Eicosapentenoylglycerophosphocholine (Delta 5, 8, 11, 14, 17), Sn1-Lpc (20:5) (No2) | 2.1786e-06 prot_O43520 [extracellular] + pmet_PCHOLN205_HSABCt [cytosol] → ADP [cytosol] + H+ [cytosol] + Pi [cytosol] + 1-Eicosapentenoylglycerophosphocholine (Delta 5, 8, 11, 14, 17), Sn1-Lpc (20:5) [extracellular] | several | - | ATP8B1 | -
Transport of 1-Eicosapentenoylglycerophosphocholine (Delta 5, 8, 11, 14, 17), Sn1-Lpc (20:5) (No3) | 2.1786e-06 prot_P98198 [extracellular] + pmet_PCHOLN205_HSABCt [cytosol] → ADP [cytosol] + H+ [cytosol] + Pi [cytosol] + 1-Eicosapentenoylglycerophosphocholine (Delta 5, 8, 11, 14, 17), Sn1-Lpc (20:5) [extracellular] | several | - | ATP8B2 | -
Transport of 1-Eicosapentenoylglycerophosphocholine (Delta 5, 8, 11, 14, 17), Sn1-Lpc (20:5) (No4) | 9.4162e-05 prot_O95477 [extracellular] + pmet_PCHOLN205_HSABCt [cytosol] → ADP [cytosol] + H+ [cytosol] + Pi [cytosol] + 1-Eicosapentenoylglycerophosphocholine (Delta 5, 8, 11, 14, 17), Sn1-Lpc (20:5) [extracellular] | several | - | ABCA1 | -
Transport of 1-Eicosapentenoylglycerophosphocholine (Delta 5, 8, 11, 14, 17), Sn1-Lpc (20:5) (No5) | 2.1786e-06 prot_O60312 [extracellular] + pmet_PCHOLN205_HSABCt [cytosol] → ADP [cytosol] + H+ [cytosol] + Pi [cytosol] + 1-Eicosapentenoylglycerophosphocholine (Delta 5, 8, 11, 14, 17), Sn1-Lpc (20:5) [extracellular] | several | - | ATP10A | -
Transport of 1-Docosatetraenoylglycerophosphocholine (Delta 7, 10, 13, 16), Sn1-Lpc (22:4), Vescicular | 1-Docosatetraenoylglycerophosphocholine (Delta 7, 10, 13, 16), Sn1-Lpc (22:4) [extracellular] → 1-Docosatetraenoylglycerophosphocholine (Delta 7, 10, 13, 16), Sn1-Lpc (22:4) [cytosol] | several | 3.6.3.44, 3.6.3.1 | - | -
Transport of 1-Docosatetraenoylglycerophosphocholine (Delta 7, 10, 13, 16), Sn1-Lpc (22:4) (arm) | ATP + H2O + 1-Docosatetraenoylglycerophosphocholine (Delta 7, 10, 13, 16), Sn1-Lpc (22:4) → pmet_PCHOLN224_HSABCt | cytosol | - | ABCB4 or ATP8B1 or ATP8B2 or ABCA1 or ATP10A | -
Transport of 1-Docosatetraenoylglycerophosphocholine (Delta 7, 10, 13, 16), Sn1-Lpc (22:4) (No1) | 9.4162e-05 prot_P21439 [extracellular] + pmet_PCHOLN224_HSABCt [cytosol] → ADP [cytosol] + H+ [cytosol] + Pi [cytosol] + 1-Docosatetraenoylglycerophosphocholine (Delta 7, 10, 13, 16), Sn1-Lpc (22:4) [extracellular] | several | - | ABCB4 | -
Transport of 1-Docosatetraenoylglycerophosphocholine (Delta 7, 10, 13, 16), Sn1-Lpc (22:4) (No2) | 2.1786e-06 prot_O43520 [extracellular] + pmet_PCHOLN224_HSABCt [cytosol] → ADP [cytosol] + H+ [cytosol] + Pi [cytosol] + 1-Docosatetraenoylglycerophosphocholine (Delta 7, 10, 13, 16), Sn1-Lpc (22:4) [extracellular] | several | - | ATP8B1 | -
Transport of 1-Docosatetraenoylglycerophosphocholine (Delta 7, 10, 13, 16), Sn1-Lpc (22:4) (No3) | 2.1786e-06 prot_P98198 [extracellular] + pmet_PCHOLN224_HSABCt [cytosol] → ADP [cytosol] + H+ [cytosol] + Pi [cytosol] + 1-Docosatetraenoylglycerophosphocholine (Delta 7, 10, 13, 16), Sn1-Lpc (22:4) [extracellular] | several | - | ATP8B2 | -
Transport of 1-Docosatetraenoylglycerophosphocholine (Delta 7, 10, 13, 16), Sn1-Lpc (22:4) (No4) | 9.4162e-05 prot_O95477 [extracellular] + pmet_PCHOLN224_HSABCt [cytosol] → ADP [cytosol] + H+ [cytosol] + Pi [cytosol] + 1-Docosatetraenoylglycerophosphocholine (Delta 7, 10, 13, 16), Sn1-Lpc (22:4) [extracellular] | several | - | ABCA1 | -
Transport of 1-Docosatetraenoylglycerophosphocholine (Delta 7, 10, 13, 16), Sn1-Lpc (22:4) (No5) | 2.1786e-06 prot_O60312 [extracellular] + pmet_PCHOLN224_HSABCt [cytosol] → ADP [cytosol] + H+ [cytosol] + Pi [cytosol] + 1-Docosatetraenoylglycerophosphocholine (Delta 7, 10, 13, 16), Sn1-Lpc (22:4) [extracellular] | several | - | ATP10A | -
Transport of 1-Docosapentenoylglycerophosphocholine (Delta 7, 10, 13, 16, 19), Sn1-Lpc (22:5)-W3, Vescicular | 1-Docosapentenoylglycerophosphocholine (Delta 7, 10, 13, 16, 19), Sn1-Lpc (22:5)-W3 [extracellular] → 1-Docosapentenoylglycerophosphocholine (Delta 7, 10, 13, 16, 19), Sn1-Lpc (22:5)-W3 [cytosol] | several | 3.6.3.44, 3.6.3.1 | - | -
Transport of 1-Docosapentenoylglycerophosphocholine (Delta 7, 10, 13, 16, 19), Sn1-Lpc (22:5)-W3 (arm) | ATP + H2O + 1-Docosapentenoylglycerophosphocholine (Delta 7, 10, 13, 16, 19), Sn1-Lpc (22:5)-W3 → pmet_PCHOLN225_HSABCt | cytosol | - | ABCB4 or ATP8B1 or ATP8B2 or ABCA1 or ATP10A | -
Transport of 1-Docosapentenoylglycerophosphocholine (Delta 7, 10, 13, 16, 19), Sn1-Lpc (22:5)-W3 (No1) | 9.4162e-05 prot_P21439 [extracellular] + pmet_PCHOLN225_HSABCt [cytosol] → ADP [cytosol] + H+ [cytosol] + Pi [cytosol] + 1-Docosapentenoylglycerophosphocholine (Delta 7, 10, 13, 16, 19), Sn1-Lpc (22:5)-W3 [extracellular] | several | - | ABCB4 | -
Transport of 1-Docosapentenoylglycerophosphocholine (Delta 7, 10, 13, 16, 19), Sn1-Lpc (22:5)-W3 (No2) | 2.1786e-06 prot_O43520 [extracellular] + pmet_PCHOLN225_HSABCt [cytosol] → ADP [cytosol] + H+ [cytosol] + Pi [cytosol] + 1-Docosapentenoylglycerophosphocholine (Delta 7, 10, 13, 16, 19), Sn1-Lpc (22:5)-W3 [extracellular] | several | - | ATP8B1 | -
Transport of 1-Docosapentenoylglycerophosphocholine (Delta 7, 10, 13, 16, 19), Sn1-Lpc (22:5)-W3 (No3) | 2.1786e-06 prot_P98198 [extracellular] + pmet_PCHOLN225_HSABCt [cytosol] → ADP [cytosol] + H+ [cytosol] + Pi [cytosol] + 1-Docosapentenoylglycerophosphocholine (Delta 7, 10, 13, 16, 19), Sn1-Lpc (22:5)-W3 [extracellular] | several | - | ATP8B2 | -
Transport of 1-Docosapentenoylglycerophosphocholine (Delta 7, 10, 13, 16, 19), Sn1-Lpc (22:5)-W3 (No4) | 9.4162e-05 prot_O95477 [extracellular] + pmet_PCHOLN225_HSABCt [cytosol] → ADP [cytosol] + H+ [cytosol] + Pi [cytosol] + 1-Docosapentenoylglycerophosphocholine (Delta 7, 10, 13, 16, 19), Sn1-Lpc (22:5)-W3 [extracellular] | several | - | ABCA1 | -
Transport of 1-Docosapentenoylglycerophosphocholine (Delta 7, 10, 13, 16, 19), Sn1-Lpc (22:5)-W3 (No5) | 2.1786e-06 prot_O60312 [extracellular] + pmet_PCHOLN225_HSABCt [cytosol] → ADP [cytosol] + H+ [cytosol] + Pi [cytosol] + 1-Docosapentenoylglycerophosphocholine (Delta 7, 10, 13, 16, 19), Sn1-Lpc (22:5)-W3 [extracellular] | several | - | ATP10A | -
Transport of 1-Docosapentenoylglycerophosphocholine (Delta 4, 7, 10, 13, 16), Sn1-Lpc (22:5)-W6, Vescicular | 1-Docosapentenoylglycerophosphocholine (Delta 4, 7, 10, 13, 16), Sn1-Lpc (22:5)-W6 [extracellular] → 1-Docosapentenoylglycerophosphocholine (Delta 4, 7, 10, 13, 16), Sn1-Lpc (22:5)-W6 [cytosol] | several | 3.6.3.44, 3.6.3.1 | - | -
Transport of 1-Docosapentenoylglycerophosphocholine (Delta 4, 7, 10, 13, 16), Sn1-Lpc (22:5)-W6 (arm) | ATP + H2O + 1-Docosapentenoylglycerophosphocholine (Delta 4, 7, 10, 13, 16), Sn1-Lpc (22:5)-W6 → pmet_PCHOLN2254_HSABCt | cytosol | - | ABCB4 or ATP8B1 or ATP8B2 or ABCA1 or ATP10A | -
Transport of 1-Docosapentenoylglycerophosphocholine (Delta 4, 7, 10, 13, 16), Sn1-Lpc (22:5)-W6 (No1) | 9.4162e-05 prot_P21439 [extracellular] + pmet_PCHOLN2254_HSABCt [cytosol] → ADP [cytosol] + H+ [cytosol] + Pi [cytosol] + 1-Docosapentenoylglycerophosphocholine (Delta 4, 7, 10, 13, 16), Sn1-Lpc (22:5)-W6 [extracellular] | several | - | ABCB4 | -
Transport of 1-Docosapentenoylglycerophosphocholine (Delta 4, 7, 10, 13, 16), Sn1-Lpc (22:5)-W6 (No2) | 2.1786e-06 prot_O43520 [extracellular] + pmet_PCHOLN2254_HSABCt [cytosol] → ADP [cytosol] + H+ [cytosol] + Pi [cytosol] + 1-Docosapentenoylglycerophosphocholine (Delta 4, 7, 10, 13, 16), Sn1-Lpc (22:5)-W6 [extracellular] | several | - | ATP8B1 | -
Transport of 1-Docosapentenoylglycerophosphocholine (Delta 4, 7, 10, 13, 16), Sn1-Lpc (22:5)-W6 (No3) | 2.1786e-06 prot_P98198 [extracellular] + pmet_PCHOLN2254_HSABCt [cytosol] → ADP [cytosol] + H+ [cytosol] + Pi [cytosol] + 1-Docosapentenoylglycerophosphocholine (Delta 4, 7, 10, 13, 16), Sn1-Lpc (22:5)-W6 [extracellular] | several | - | ATP8B2 | -
Transport of 1-Docosapentenoylglycerophosphocholine (Delta 4, 7, 10, 13, 16), Sn1-Lpc (22:5)-W6 (No4) | 9.4162e-05 prot_O95477 [extracellular] + pmet_PCHOLN2254_HSABCt [cytosol] → ADP [cytosol] + H+ [cytosol] + Pi [cytosol] + 1-Docosapentenoylglycerophosphocholine (Delta 4, 7, 10, 13, 16), Sn1-Lpc (22:5)-W6 [extracellular] | several | - | ABCA1 | -
Transport of 1-Docosapentenoylglycerophosphocholine (Delta 4, 7, 10, 13, 16), Sn1-Lpc (22:5)-W6 (No5) | 2.1786e-06 prot_O60312 [extracellular] + pmet_PCHOLN2254_HSABCt [cytosol] → ADP [cytosol] + H+ [cytosol] + Pi [cytosol] + 1-Docosapentenoylglycerophosphocholine (Delta 4, 7, 10, 13, 16), Sn1-Lpc (22:5)-W6 [extracellular] | several | - | ATP10A | -
Transport of 1-Docosahexenoylglycerophosphocholine (Delta 4, 7, 10, 13, 16, 19), Sn1-Lpc (22:6), Vescicular | 1-Docosahexenoylglycerophosphocholine (Delta 4, 7, 10, 13, 16, 19), Sn1-Lpc (22:6) [extracellular] → 1-Docosahexenoylglycerophosphocholine (Delta 4, 7, 10, 13, 16, 19), Sn1-Lpc (22:6) [cytosol] | several | 3.6.3.44, 3.6.3.1 | - | -
Transport of 1-Docosahexenoylglycerophosphocholine (Delta 4, 7, 10, 13, 16, 19), Sn1-Lpc (22:6) (arm) | ATP + H2O + 1-Docosahexenoylglycerophosphocholine (Delta 4, 7, 10, 13, 16, 19), Sn1-Lpc (22:6) → pmet_PCHLN225_HSABCt | cytosol | - | ABCB4 or ATP8B1 or ATP8B2 or ABCA1 or ATP10A | -
Transport of 1-Docosahexenoylglycerophosphocholine (Delta 4, 7, 10, 13, 16, 19), Sn1-Lpc (22:6) (No1) | 9.4162e-05 prot_P21439 [extracellular] + pmet_PCHLN225_HSABCt [cytosol] → ADP [cytosol] + H+ [cytosol] + Pi [cytosol] + 1-Docosahexenoylglycerophosphocholine (Delta 4, 7, 10, 13, 16, 19), Sn1-Lpc (22:6) [extracellular] | several | - | ABCB4 | -
Transport of 1-Docosahexenoylglycerophosphocholine (Delta 4, 7, 10, 13, 16, 19), Sn1-Lpc (22:6) (No2) | 2.1786e-06 prot_O43520 [extracellular] + pmet_PCHLN225_HSABCt [cytosol] → ADP [cytosol] + H+ [cytosol] + Pi [cytosol] + 1-Docosahexenoylglycerophosphocholine (Delta 4, 7, 10, 13, 16, 19), Sn1-Lpc (22:6) [extracellular] | several | - | ATP8B1 | -
Transport of 1-Docosahexenoylglycerophosphocholine (Delta 4, 7, 10, 13, 16, 19), Sn1-Lpc (22:6) (No3) | 2.1786e-06 prot_P98198 [extracellular] + pmet_PCHLN225_HSABCt [cytosol] → ADP [cytosol] + H+ [cytosol] + Pi [cytosol] + 1-Docosahexenoylglycerophosphocholine (Delta 4, 7, 10, 13, 16, 19), Sn1-Lpc (22:6) [extracellular] | several | - | ATP8B2 | -
Transport of 1-Docosahexenoylglycerophosphocholine (Delta 4, 7, 10, 13, 16, 19), Sn1-Lpc (22:6) (No4) | 9.4162e-05 prot_O95477 [extracellular] + pmet_PCHLN225_HSABCt [cytosol] → ADP [cytosol] + H+ [cytosol] + Pi [cytosol] + 1-Docosahexenoylglycerophosphocholine (Delta 4, 7, 10, 13, 16, 19), Sn1-Lpc (22:6) [extracellular] | several | - | ABCA1 | -
Transport of 1-Docosahexenoylglycerophosphocholine (Delta 4, 7, 10, 13, 16, 19), Sn1-Lpc (22:6) (No5) | 2.1786e-06 prot_O60312 [extracellular] + pmet_PCHLN225_HSABCt [cytosol] → ADP [cytosol] + H+ [cytosol] + Pi [cytosol] + 1-Docosahexenoylglycerophosphocholine (Delta 4, 7, 10, 13, 16, 19), Sn1-Lpc (22:6) [extracellular] | several | - | ATP10A | -
Transport of 1-Lignocericylglycerophosphocholine (24:0), Lysopc A C24, Vescicular | 1-Lignocericylglycerophosphocholine (24:0), Lysopc A C24 [extracellular] → 1-Lignocericylglycerophosphocholine (24:0), Lysopc A C24 [cytosol] | several | 3.6.3.44, 3.6.3.1 | - | -
Transport of 1-Lignocericylglycerophosphocholine (24:0), Lysopc A C24 (arm) | ATP + H2O + 1-Lignocericylglycerophosphocholine (24:0), Lysopc A C24 → pmet_PCHOLN264_HSABCt | cytosol | - | ABCB4 or ATP8B1 or ATP8B2 or ABCA1 or ATP10A | -
Transport of 1-Lignocericylglycerophosphocholine (24:0), Lysopc A C24 (No1) | 9.4162e-05 prot_P21439 [extracellular] + pmet_PCHOLN264_HSABCt [cytosol] → ADP [cytosol] + H+ [cytosol] + Pi [cytosol] + 1-Lignocericylglycerophosphocholine (24:0), Lysopc A C24 [extracellular] | several | - | ABCB4 | -
Transport of 1-Lignocericylglycerophosphocholine (24:0), Lysopc A C24 (No2) | 2.1786e-06 prot_O43520 [extracellular] + pmet_PCHOLN264_HSABCt [cytosol] → ADP [cytosol] + H+ [cytosol] + Pi [cytosol] + 1-Lignocericylglycerophosphocholine (24:0), Lysopc A C24 [extracellular] | several | - | ATP8B1 | -
Transport of 1-Lignocericylglycerophosphocholine (24:0), Lysopc A C24 (No3) | 2.1786e-06 prot_P98198 [extracellular] + pmet_PCHOLN264_HSABCt [cytosol] → ADP [cytosol] + H+ [cytosol] + Pi [cytosol] + 1-Lignocericylglycerophosphocholine (24:0), Lysopc A C24 [extracellular] | several | - | ATP8B2 | -
Transport of 1-Lignocericylglycerophosphocholine (24:0), Lysopc A C24 (No4) | 9.4162e-05 prot_O95477 [extracellular] + pmet_PCHOLN264_HSABCt [cytosol] → ADP [cytosol] + H+ [cytosol] + Pi [cytosol] + 1-Lignocericylglycerophosphocholine (24:0), Lysopc A C24 [extracellular] | several | - | ABCA1 | -
Transport of 1-Lignocericylglycerophosphocholine (24:0), Lysopc A C24 (No5) | 2.1786e-06 prot_O60312 [extracellular] + pmet_PCHOLN264_HSABCt [cytosol] → ADP [cytosol] + H+ [cytosol] + Pi [cytosol] + 1-Lignocericylglycerophosphocholine (24:0), Lysopc A C24 [extracellular] | several | - | ATP10A | -
Transport of 1-Oleoylglycerophosphocholine (Delta 9), Vescicular | 1-Oleoylglycerophosphocholine (Delta 9) [extracellular] → 1-Oleoylglycerophosphocholine (Delta 9) [cytosol] | several | 3.6.3.44, 3.6.3.1 | - | -
Transport of 1-Oleoylglycerophosphocholine (Delta 9) (arm) | ATP + H2O + 1-Oleoylglycerophosphocholine (Delta 9) → pmet_PCHOLOLE_HSABCt | cytosol | - | ABCB4 or ATP8B1 or ATP8B2 or ABCA1 or ATP10A | -
Transport of 1-Oleoylglycerophosphocholine (Delta 9) (No1) | 9.4162e-05 prot_P21439 [extracellular] + pmet_PCHOLOLE_HSABCt [cytosol] → ADP [cytosol] + H+ [cytosol] + Pi [cytosol] + 1-Oleoylglycerophosphocholine (Delta 9) [extracellular] | several | - | ABCB4 | -
Transport of 1-Oleoylglycerophosphocholine (Delta 9) (No2) | 2.1786e-06 prot_O43520 [extracellular] + pmet_PCHOLOLE_HSABCt [cytosol] → ADP [cytosol] + H+ [cytosol] + Pi [cytosol] + 1-Oleoylglycerophosphocholine (Delta 9) [extracellular] | several | - | ATP8B1 | -
Transport of 1-Oleoylglycerophosphocholine (Delta 9) (No3) | 2.1786e-06 prot_P98198 [extracellular] + pmet_PCHOLOLE_HSABCt [cytosol] → ADP [cytosol] + H+ [cytosol] + Pi [cytosol] + 1-Oleoylglycerophosphocholine (Delta 9) [extracellular] | several | - | ATP8B2 | -
Transport of 1-Oleoylglycerophosphocholine (Delta 9) (No4) | 9.4162e-05 prot_O95477 [extracellular] + pmet_PCHOLOLE_HSABCt [cytosol] → ADP [cytosol] + H+ [cytosol] + Pi [cytosol] + 1-Oleoylglycerophosphocholine (Delta 9) [extracellular] | several | - | ABCA1 | -
Transport of 1-Oleoylglycerophosphocholine (Delta 9) (No5) | 2.1786e-06 prot_O60312 [extracellular] + pmet_PCHOLOLE_HSABCt [cytosol] → ADP [cytosol] + H+ [cytosol] + Pi [cytosol] + 1-Oleoylglycerophosphocholine (Delta 9) [extracellular] | several | - | ATP10A | -
Transport of 1-Palmitoylglycerophosphocholine, Vescicular | 1-Palmitoylglycerophosphocholine [extracellular] → 1-Palmitoylglycerophosphocholine [cytosol] | several | 3.6.3.44, 3.6.3.1 | - | -
Transport of 1-Palmitoylglycerophosphocholine (arm) | ATP + H2O + 1-Palmitoylglycerophosphocholine → pmet_PEPALM_HSASBCt | cytosol | - | ABCB4 or ATP8B1 or ATP8B2 or ABCA1 or ATP10A | -
Transport of 1-Palmitoylglycerophosphocholine (No1) | 9.4162e-05 prot_P21439 [extracellular] + pmet_PEPALM_HSASBCt [cytosol] → ADP [cytosol] + H+ [cytosol] + Pi [cytosol] + 1-Palmitoylglycerophosphocholine [extracellular] | several | - | ABCB4 | -
Transport of 1-Palmitoylglycerophosphocholine (No2) | 2.1786e-06 prot_O43520 [extracellular] + pmet_PEPALM_HSASBCt [cytosol] → ADP [cytosol] + H+ [cytosol] + Pi [cytosol] + 1-Palmitoylglycerophosphocholine [extracellular] | several | - | ATP8B1 | -
Transport of 1-Palmitoylglycerophosphocholine (No3) | 2.1786e-06 prot_P98198 [extracellular] + pmet_PEPALM_HSASBCt [cytosol] → ADP [cytosol] + H+ [cytosol] + Pi [cytosol] + 1-Palmitoylglycerophosphocholine [extracellular] | several | - | ATP8B2 | -
Transport of 1-Palmitoylglycerophosphocholine (No4) | 9.4162e-05 prot_O95477 [extracellular] + pmet_PEPALM_HSASBCt [cytosol] → ADP [cytosol] + H+ [cytosol] + Pi [cytosol] + 1-Palmitoylglycerophosphocholine [extracellular] | several | - | ABCA1 | -
Transport of 1-Palmitoylglycerophosphocholine (No5) | 2.1786e-06 prot_O60312 [extracellular] + pmet_PEPALM_HSASBCt [cytosol] → ADP [cytosol] + H+ [cytosol] + Pi [cytosol] + 1-Palmitoylglycerophosphocholine [extracellular] | several | - | ATP10A | -
Transport of 1-Palmitoleoylglycerophosphocholine (Delta 9), Vescicular | 1-Palmitoleoylglycerophosphocholine (Delta 9) [extracellular] → 1-Palmitoleoylglycerophosphocholine (Delta 9) [cytosol] | several | 3.6.3.44, 3.6.3.1 | - | -
Transport of 1-Palmitoleoylglycerophosphocholine (Delta 9) (arm) | ATP + H2O + 1-Palmitoleoylglycerophosphocholine (Delta 9) → pmet_PCHOLPALME-HSABCt | cytosol | - | ABCB4 or ATP8B1 or ATP8B2 or ABCA1 or ATP10A | -
Transport of 1-Palmitoleoylglycerophosphocholine (Delta 9) (No1) | 9.4162e-05 prot_P21439 [extracellular] + pmet_PCHOLPALME-HSABCt [cytosol] → ADP [cytosol] + H+ [cytosol] + Pi [cytosol] + 1-Palmitoleoylglycerophosphocholine (Delta 9) [extracellular] | several | - | ABCB4 | -
Transport of 1-Palmitoleoylglycerophosphocholine (Delta 9) (No2) | 2.1786e-06 prot_O43520 [extracellular] + pmet_PCHOLPALME-HSABCt [cytosol] → ADP [cytosol] + H+ [cytosol] + Pi [cytosol] + 1-Palmitoleoylglycerophosphocholine (Delta 9) [extracellular] | several | - | ATP8B1 | -
Transport of 1-Palmitoleoylglycerophosphocholine (Delta 9) (No3) | 2.1786e-06 prot_P98198 [extracellular] + pmet_PCHOLPALME-HSABCt [cytosol] → ADP [cytosol] + H+ [cytosol] + Pi [cytosol] + 1-Palmitoleoylglycerophosphocholine (Delta 9) [extracellular] | several | - | ATP8B2 | -
Transport of 1-Palmitoleoylglycerophosphocholine (Delta 9) (No4) | 9.4162e-05 prot_O95477 [extracellular] + pmet_PCHOLPALME-HSABCt [cytosol] → ADP [cytosol] + H+ [cytosol] + Pi [cytosol] + 1-Palmitoleoylglycerophosphocholine (Delta 9) [extracellular] | several | - | ABCA1 | -
Transport of 1-Palmitoleoylglycerophosphocholine (Delta 9) (No5) | 2.1786e-06 prot_O60312 [extracellular] + pmet_PCHOLPALME-HSABCt [cytosol] → ADP [cytosol] + H+ [cytosol] + Pi [cytosol] + 1-Palmitoleoylglycerophosphocholine (Delta 9) [extracellular] | several | - | ATP10A | -
Transport of 1-Stearoylglycerophosphocholine, Vescicular | 1-Stearoylglycerophosphocholine [extracellular] → 1-Stearoylglycerophosphocholine [cytosol] | several | 3.6.3.44, 3.6.3.1 | - | -
Transport of 1-Stearoylglycerophosphocholine (arm) | ATP + H2O + 1-Stearoylglycerophosphocholine → pmet_PCHOLSTE_HSABCt | cytosol | - | ABCB4 or ATP8B1 or ATP8B2 or ABCA1 or ATP10A | -
Transport of 1-Stearoylglycerophosphocholine (No1) | 9.4162e-05 prot_P21439 [extracellular] + pmet_PCHOLSTE_HSABCt [cytosol] → ADP [cytosol] + H+ [cytosol] + Pi [cytosol] + 1-Stearoylglycerophosphocholine [extracellular] | several | - | ABCB4 | -
Transport of 1-Stearoylglycerophosphocholine (No2) | 2.1786e-06 prot_O43520 [extracellular] + pmet_PCHOLSTE_HSABCt [cytosol] → ADP [cytosol] + H+ [cytosol] + Pi [cytosol] + 1-Stearoylglycerophosphocholine [extracellular] | several | - | ATP8B1 | -
Transport of 1-Stearoylglycerophosphocholine (No3) | 2.1786e-06 prot_P98198 [extracellular] + pmet_PCHOLSTE_HSABCt [cytosol] → ADP [cytosol] + H+ [cytosol] + Pi [cytosol] + 1-Stearoylglycerophosphocholine [extracellular] | several | - | ATP8B2 | -
Transport of 1-Stearoylglycerophosphocholine (No4) | 9.4162e-05 prot_O95477 [extracellular] + pmet_PCHOLSTE_HSABCt [cytosol] → ADP [cytosol] + H+ [cytosol] + Pi [cytosol] + 1-Stearoylglycerophosphocholine [extracellular] | several | - | ABCA1 | -
Transport of 1-Stearoylglycerophosphocholine (No5) | 2.1786e-06 prot_O60312 [extracellular] + pmet_PCHOLSTE_HSABCt [cytosol] → ADP [cytosol] + H+ [cytosol] + Pi [cytosol] + 1-Stearoylglycerophosphocholine [extracellular] | several | - | ATP10A | -
Transport of 1-Didecanoylglycerophosphoethanolamine (C12:0 Pe), Vescicular | 1-Didecanoylglycerophosphoethanolamine (C12:0 Pe) [extracellular] → 1-Didecanoylglycerophosphoethanolamine (C12:0 Pe) [cytosol] | several | 3.6.3.44, 3.6.3.1 | - | -
Transport of 1-Didecanoylglycerophosphoethanolamine (C12:0 Pe) (arm) | ATP + H2O + 1-Didecanoylglycerophosphoethanolamine (C12:0 Pe) → pmet_PE12_HSABCt | cytosol | - | ATP11A or ATP11C | -
Transport of 1-Didecanoylglycerophosphoethanolamine (C12:0 Pe) (No1) | pmet_PE12_HSABCt [cytosol] + 2.1786e-06 prot_P98196 [extracellular] → ADP [cytosol] + H+ [cytosol] + Pi [cytosol] + 1-Didecanoylglycerophosphoethanolamine (C12:0 Pe) [extracellular] | several | - | ATP11A | -
Transport of 1-Didecanoylglycerophosphoethanolamine (C12:0 Pe) (No2) | pmet_PE12_HSABCt [cytosol] + 2.1786e-06 prot_Q8NB49 [extracellular] → ADP [cytosol] + H+ [cytosol] + Pi [cytosol] + 1-Didecanoylglycerophosphoethanolamine (C12:0 Pe) [extracellular] | several | - | ATP11C | -
Transport of 1-Tridecanoylglycerophosphoethanolamine (C13:0 Pe), Vescicular | 1-Tridecanoylglycerophosphoethanolamine (C13:0 Pe) [extracellular] → 1-Tridecanoylglycerophosphoethanolamine (C13:0 Pe) [cytosol] | several | 3.6.3.44, 3.6.3.1 | - | -
Transport of 1-Tridecanoylglycerophosphoethanolamine (C13:0 Pe) (arm) | ATP + H2O + 1-Tridecanoylglycerophosphoethanolamine (C13:0 Pe) → pmet_Pe13_HSABCt | cytosol | - | ATP11A or ATP11C | -
Transport of 1-Tridecanoylglycerophosphoethanolamine (C13:0 Pe) (No1) | 2.1786e-06 prot_P98196 [extracellular] + pmet_Pe13_HSABCt [cytosol] → ADP [cytosol] + H+ [cytosol] + Pi [cytosol] + 1-Tridecanoylglycerophosphoethanolamine (C13:0 Pe) [extracellular] | several | - | ATP11A | -
Transport of 1-Tridecanoylglycerophosphoethanolamine (C13:0 Pe) (No2) | 2.1786e-06 prot_Q8NB49 [extracellular] + pmet_Pe13_HSABCt [cytosol] → ADP [cytosol] + H+ [cytosol] + Pi [cytosol] + 1-Tridecanoylglycerophosphoethanolamine (C13:0 Pe) [extracellular] | several | - | ATP11C | -
Transport of 1-Myristoylglycerophosphoethanolamine (C14:0 Pe), Vescicular | 1-Myristoylglycerophosphoethanolamine (C14:0 Pe) [extracellular] → 1-Myristoylglycerophosphoethanolamine (C14:0 Pe) [cytosol] | several | 3.6.3.44, 3.6.3.1 | - | -
Transport of 1-Myristoylglycerophosphoethanolamine (C14:0 Pe) (arm) | ATP + H2O + 1-Myristoylglycerophosphoethanolamine (C14:0 Pe) → pmet_PE14_HSABCt | cytosol | - | ATP11A or ATP11C | -
Transport of 1-Myristoylglycerophosphoethanolamine (C14:0 Pe) (No1) | 2.1786e-06 prot_P98196 [extracellular] + pmet_PE14_HSABCt [cytosol] → ADP [cytosol] + H+ [cytosol] + Pi [cytosol] + 1-Myristoylglycerophosphoethanolamine (C14:0 Pe) [extracellular] | several | - | ATP11A | -
Transport of 1-Myristoylglycerophosphoethanolamine (C14:0 Pe) (No2) | 2.1786e-06 prot_Q8NB49 [extracellular] + pmet_PE14_HSABCt [cytosol] → ADP [cytosol] + H+ [cytosol] + Pi [cytosol] + 1-Myristoylglycerophosphoethanolamine (C14:0 Pe) [extracellular] | several | - | ATP11C | -
Transport of 1-Pentadecanoylglycerophosphoethanolamine (C15:0 Pe), Vescicular | 1-Pentadecanoylglycerophosphoethanolamine (C15:0 Pe) [extracellular] → 1-Pentadecanoylglycerophosphoethanolamine (C15:0 Pe) [cytosol] | several | 3.6.3.44, 3.6.3.1 | - | -
Transport of 1-Pentadecanoylglycerophosphoethanolamine (C15:0 Pe) (arm) | ATP + H2O + 1-Pentadecanoylglycerophosphoethanolamine (C15:0 Pe) → pmet_PE15_HSABCt | cytosol | - | ATP11A or ATP11C | -
Transport of 1-Pentadecanoylglycerophosphoethanolamine (C15:0 Pe) (No1) | 2.1786e-06 prot_P98196 [extracellular] + pmet_PE15_HSABCt [cytosol] → ADP [cytosol] + H+ [cytosol] + Pi [cytosol] + 1-Pentadecanoylglycerophosphoethanolamine (C15:0 Pe) [extracellular] | several | - | ATP11A | -
Transport of 1-Pentadecanoylglycerophosphoethanolamine (C15:0 Pe) (No2) | 2.1786e-06 prot_Q8NB49 [extracellular] + pmet_PE15_HSABCt [cytosol] → ADP [cytosol] + H+ [cytosol] + Pi [cytosol] + 1-Pentadecanoylglycerophosphoethanolamine (C15:0 Pe) [extracellular] | several | - | ATP11C | -
Transport of 1-Hexadecenoylglycerophosphoethanolamine (C16:1 Pe, Delta 9), Vescicular | 1-Hexadecenoylglycerophosphoethanolamine (C16:1 Pe, Delta 9) [extracellular] → 1-Hexadecenoylglycerophosphoethanolamine (C16:1 Pe, Delta 9) [cytosol] | several | 3.6.3.44, 3.6.3.1 | - | -
Transport of 1-Hexadecenoylglycerophosphoethanolamine (C16:1 Pe, Delta 9) (arm) | ATP + H2O + 1-Hexadecenoylglycerophosphoethanolamine (C16:1 Pe, Delta 9) → pmet_PE161_HSABCt | cytosol | - | ATP11A or ATP11C | -
Transport of 1-Hexadecenoylglycerophosphoethanolamine (C16:1 Pe, Delta 9) (No1) | 2.1786e-06 prot_P98196 [extracellular] + pmet_PE161_HSABCt [cytosol] → ADP [cytosol] + H+ [cytosol] + Pi [cytosol] + 1-Hexadecenoylglycerophosphoethanolamine (C16:1 Pe, Delta 9) [extracellular] | several | - | ATP11A | -
Transport of 1-Hexadecenoylglycerophosphoethanolamine (C16:1 Pe, Delta 9) (No2) | 2.1786e-06 prot_Q8NB49 [extracellular] + pmet_PE161_HSABCt [cytosol] → ADP [cytosol] + H+ [cytosol] + Pi [cytosol] + 1-Hexadecenoylglycerophosphoethanolamine (C16:1 Pe, Delta 9) [extracellular] | several | - | ATP11C | -
Transport of 1-Heptadecanoylglycerophosphoethanolamine (C17:0 Pe), Vescicular | 1-Heptadecanoylglycerophosphoethanolamine (C17:0 Pe) [extracellular] → 1-Heptadecanoylglycerophosphoethanolamine (C17:0 Pe) [cytosol] | several | 3.6.3.44, 3.6.3.1 | - | -
Transport of 1-Heptadecanoylglycerophosphoethanolamine (C17:0 Pe) (arm) | ATP + H2O + 1-Heptadecanoylglycerophosphoethanolamine (C17:0 Pe) → pmet_PE17_HSABCt | cytosol | - | ATP11A or ATP11C | -
Transport of 1-Heptadecanoylglycerophosphoethanolamine (C17:0 Pe) (No1) | 2.1786e-06 prot_P98196 [extracellular] + pmet_PE17_HSABCt [cytosol] → ADP [cytosol] + H+ [cytosol] + Pi [cytosol] + 1-Heptadecanoylglycerophosphoethanolamine (C17:0 Pe) [extracellular] | several | - | ATP11A | -
Transport of 1-Heptadecanoylglycerophosphoethanolamine (C17:0 Pe) (No2) | 2.1786e-06 prot_Q8NB49 [extracellular] + pmet_PE17_HSABCt [cytosol] → ADP [cytosol] + H+ [cytosol] + Pi [cytosol] + 1-Heptadecanoylglycerophosphoethanolamine (C17:0 Pe) [extracellular] | several | - | ATP11C | -
1-Eicosatrienoylglycerophosphoethanolamine (Delta 11, 14, 17), Lpe (20:3), Vescicular | 1-Eicosatrienoylglycerophosphoethanolamine (Delta 11, 14, 17), Lpe (20:3) [extracellular] → 1-Eicosatrienoylglycerophosphoethanolamine (Delta 11, 14, 17), Lpe (20:3) [cytosol] | several | 3.6.3.44, 3.6.3.1 | - | -
1-Eicosatrienoylglycerophosphoethanolamine (Delta 11, 14, 17), Lpe (20:3) (arm) | ATP + H2O + 1-Eicosatrienoylglycerophosphoethanolamine (Delta 11, 14, 17), Lpe (20:3) → pmet_PE203_HSABCt | cytosol | - | ATP11A or ATP11C | -
1-Eicosatrienoylglycerophosphoethanolamine (Delta 11, 14, 17), Lpe (20:3) (No1) | 2.1786e-06 prot_P98196 [extracellular] + pmet_PE203_HSABCt [cytosol] → ADP [cytosol] + H+ [cytosol] + Pi [cytosol] + 1-Eicosatrienoylglycerophosphoethanolamine (Delta 11, 14, 17), Lpe (20:3) [extracellular] | several | - | ATP11A | -
1-Eicosatrienoylglycerophosphoethanolamine (Delta 11, 14, 17), Lpe (20:3) (No2) | 2.1786e-06 prot_Q8NB49 [extracellular] + pmet_PE203_HSABCt [cytosol] → ADP [cytosol] + H+ [cytosol] + Pi [cytosol] + 1-Eicosatrienoylglycerophosphoethanolamine (Delta 11, 14, 17), Lpe (20:3) [extracellular] | several | - | ATP11C | -
Transport of 1-Docosahexenoylglyceroethanolamine (Delta 4, 7, 10, 13, 16, 19), Lpe (22:6), Vescicular | 1-Docosahexenoylglyceroethanolamine (Delta 4, 7, 10, 13, 16, 19), Lpe (22:6) [extracellular] → 1-Docosahexenoylglyceroethanolamine (Delta 4, 7, 10, 13, 16, 19), Lpe (22:6) [cytosol] | several | 3.6.3.44, 3.6.3.1 | - | -
Transport of 1-Docosahexenoylglyceroethanolamine (Delta 4, 7, 10, 13, 16, 19), Lpe (22:6) (arm) | ATP + H2O + 1-Docosahexenoylglyceroethanolamine (Delta 4, 7, 10, 13, 16, 19), Lpe (22:6) → pmet_PE226_HSABCt | cytosol | - | ATP11A or ATP11C | -
Transport of 1-Docosahexenoylglyceroethanolamine (Delta 4, 7, 10, 13, 16, 19), Lpe (22:6) (No1) | 2.1786e-06 prot_P98196 [extracellular] + pmet_PE226_HSABCt [cytosol] → ADP [cytosol] + H+ [cytosol] + Pi [cytosol] + 1-Docosahexenoylglyceroethanolamine (Delta 4, 7, 10, 13, 16, 19), Lpe (22:6) [extracellular] | several | - | ATP11A | -
Transport of 1-Docosahexenoylglyceroethanolamine (Delta 4, 7, 10, 13, 16, 19), Lpe (22:6) (No2) | 2.1786e-06 prot_Q8NB49 [extracellular] + pmet_PE226_HSABCt [cytosol] → ADP [cytosol] + H+ [cytosol] + Pi [cytosol] + 1-Docosahexenoylglyceroethanolamine (Delta 4, 7, 10, 13, 16, 19), Lpe (22:6) [extracellular] | several | - | ATP11C | -
Transport of 2-Linoleoylglycerophosphoethanolamine, Vescicular | 2-Linoleoylglycerophosphoethanolamine [extracellular] → 2-Linoleoylglycerophosphoethanolamine [cytosol] | several | 3.6.3.44, 3.6.3.1 | - | -
Transport of 2-Linoleoylglycerophosphoethanolamine (arm) | ATP + H2O + 2-Linoleoylglycerophosphoethanolamine → pmet_PE2LINL_HSABCt | cytosol | - | ATP11A or ATP11C | -